Glycerolipid metabolism in an organism or community that the file does not name
Subsystem of GCF_964065435.1_Pediococcus_parvulus_CIRM-BIA2501_protein_gapfilled_noO2_appliedMedium (Shinzen31/models_gapfilled), a genome-scale metabolic model of an organism or community that the file does not name. It holds 3 reactions and 4 genes.
The model file names no subsystems; reactions are grouped by the subsystem or pathway that their identifiers have in BiGG, VMH, KEGG or MetaCyc, so a group may be only a fragment of its pathway.

1. ATP:1,2-diacylglycerol 3-phosphotransferase, EC 2.7.1.107
   ATP + 1,2-Diacyl-sn-glycerol <-> 1,2-diacyl-sn-glycerol 3-phosphate + ADP + H+  (cytosol)

2. ATP:glycerol 3-phosphotransferase, EC 2.7.1.30
   ATP + Glycerol -> ADP + H+ + Glycerol-3-phosphate  (cytosol)
   Genes: WP_367364989.1

3. Glycerol:NAD+ oxidoreductase, EC 1.1.1.-, 1.1.1.1, 1.1.1.21
   NAD + Glycerol <-> NADH + H+ + D-Glyceraldehyde  (cytosol)
   Genes: WP_260274718.1 or WP_367365218.1 or WP_068807501.1

Genes: WP_367364989.1, WP_260274718.1, WP_367365218.1, WP_068807501.1